SRR9219907.asm1 (Gibbons-Lab/2021_microbiome_course_data): Carbohydrates and related molecules
Organism: an organism or community that the file does not name
16 reactions and 13 genes.
The model file names no subsystems; reactions are grouped by the subsystem or pathway that their identifiers have in BiGG, VMH, KEGG or MetaCyc, so a group may be only a fragment of its pathway.

1. Aldehyde dehydrogenase  propanal  NAD (ALDD3)
   H2O + NAD+ + Propanal => 2 H+ + NADH + Propionate (n-C3:0)  (cytosol)
   Genes: k141_924_13
   MetaNetX MNXR95751

2. Aldehyde dehydrogenase  aminoacetaldehyde  NAD (ALDD31_1)
   Aminoacetaldehyde C2H5NO + H2O + NAD+ => Glycine + 2 H+ + NADH  (cytosol)
   Genes: k141_924_13
   MetaNetX MNXR95752

3. Aldehyde dehydrogenase  pentanal  NAD (ALDD5), EC 1.2.1.19, 1.2.1.24, 1.2.1.3
   H2O + NAD+ + Pentanal => 2 H+ + NADH + Pentanoate  (cytosol)
   Genes: k141_924_13
   MetaNetX MNXR95757

4. Aldehyde dehydrogenase  hexanal  NAD (ALDD6), EC 1.2.1.3, 1.2.1.36, 1.2.1.48, 1.2.1.5
   H2O + Hexanal + NAD+ => 2 H+ + Hexanoate (n-C6:0) + NADH  (cytosol)
   Genes: k141_924_13
   MetaNetX MNXR95758

5. Beta glucosidase  cellobiose (BG_CELLB), EC 3.2.1.21, 3.2.1.74
   Cellobiose + H2O => 2 D-Glucose  (extracellular space)
   Genes: k141_1067_9 or k141_785_38
   KEGG R00306, R06104; MetaNetX MNXR96241

6. Beta glucosidase  methyl alpha D glucoside (BG_MADG), EC 3.2.1.21
   H2O + Alpha Methyl D glucoside => D-Glucose + Methanol  (extracellular space)
   Genes: k141_1067_9
   MetaNetX MNXR142673

7. Beta glucosidase (BG_MBDG), EC 3.2.1.21
   H2O + Beta Methylglucoside => D-Glucose + Methanol  (extracellular space)
   Genes: k141_1067_9
   MetaNetX MNXR96248

8. Galactarate dehydratase (GALCTD_1), EC 4.2.1.42
   D Galactarate => 5 Dehydro 4 deoxy D glucarate + H2O  (cytosol)
   Genes: k141_818_20
   Rhea 16005, 16006; KEGG R05608; MetaNetX MNXR99955

9. 5 dehydro 4 deoxyglucarate aldolase (GLCRAL_1), EC 4.1.2.20
   5 Dehydro 4 deoxy D glucarate => 2 Hydroxy 3 oxopropanoate + Pyruvate  (cytosol)
   Rhea 27726, 27727; KEGG R02754; MetaNetX MNXR100219

10. 2 hydroxy 3 oxopropionate reductase  NAD (HOXPRx), EC 1.1.1.60
   (R)-Glycerate + NAD+ <=> 2 Hydroxy 3 oxopropanoate + H+ + NADH  (cytosol)
   Genes: k141_818_23
   Rhea 18845, 18846; KEGG R01745; MetaNetX MNXR100682

11. Glucarate dehydratase (GLCRD_1), EC 4.2.1.40
   D-Glucarate => 5 Dehydro 4 deoxy D glucarate + H2O  (cytosol)
   Genes: k141_1042_11
   Rhea 14573, 14574; KEGG R02752; MetaNetX MNXR100220

12. Glyoxalate carboligase (GLXCBL), EC 4.1.1.47
   2 Glyoxylate + H+ => 2 Hydroxy 3 oxopropanoate + CO2  (cytosol)
   Genes: k141_948_34
   Rhea 10136, 10137; KEGG R00013; MetaNetX MNXR100303

13. Inositol catabolic reactions  lumped (INSCR)
   2-Inosose + ATP => ADP + Dihydroxyacetone phosphate + 2 H+ + Malonate semialdehyde  (cytosol)
   Genes: k141_179_87 and k141_818_9
   MetaNetX MNXR100843

14. B phosphoglucomutase (PGMT_B), EC 5.4.2.6
   Beta D glucose 6 phosphate <=> Beta D Glucose 1 phosphate  (cytosol)
   Genes: k141_1065_34 or k141_116_47
   Rhea 20113, 20114; KEGG R02728; MetaNetX MNXR102549

15. Salicin 6 phosphate glucohydrolase (S6PG), EC 3.2.1.86
   H2O + Salicin 6-phosphate => 2 Hydroxymethyl phenol + D-Glucose 6-phosphate  (cytosol)
   Genes: k141_162_63 or k141_785_38 or (k141_162_63 and k141_785_38)
   MetaNetX MNXR95104

16. Tartrate decarboxylase (TARTDC), EC 4.1.1.73
   H+ + L-tartrate => CO2 + (R)-Glycerate  (cytosol)
   Genes: k141_355_163
   Rhea 13317, 13318; KEGG R01751; MetaNetX MNXR104719